Nucleotide salvage pathway in Escherichia coli KTE138
Subsystem of AGORA2 Escherichia coli KTE138, a genome-scale metabolic model of Escherichia coli KTE138, version 2.01. It holds 4 reactions and 6 genes.

1. Adenine Phosphoribosyltransferase (ADPT), EC 2.4.2.7, 2.4.2.8
   Adenine + 5-Phospho-alpha-D-ribose 1-diphosphate -> AMP + Diphosphate  (cytosol)
   Genes: WP_000127356.1 or WK1_RS19505

2. Guanine Phosphoribosyltransferase (GUAPRT), EC 2.4.2.22, 2.4.2.7, 2.4.2.8
   Guanine + 5-Phospho-alpha-D-ribose 1-diphosphate -> GMP + Diphosphate  (cytosol)
   Genes: WK1_RS21070 or WK1_RS20440

3. Hypoxanthine Phosphoribosyltransferase (Hypoxanthine) (HXPRT), EC 2.4.2.8
   Hypoxanthine + 5-Phospho-alpha-D-ribose 1-diphosphate -> IMP + Diphosphate  (cytosol)
   Genes: WK1_RS21070

4. uracil phosphoribosyltransferase (UPPRT), EC 2.4.2.9
   5-Phospho-alpha-D-ribose 1-diphosphate + uracil -> Diphosphate + UMP  (cytosol)
   Genes: (WK1_RS09380 or WP_001295473.1) and unknown gene